# Cardiolipin Biosynthesis CL(22:5(4Z,7Z,10Z,13Z,16Z)/18:2(9Z,12Z)/14:0/16:1(9Z)) (SMP0325256)

Organism: Mus musculus
Category: Metabolite Pathway / Metabolic

## Reactions among these elements
1. Dihydroxyacetone phosphate + NADH => Glycerol 3-phosphate + NAD; enzyme: Glycerol-3-phosphate dehydrogenase [NAD(+)], cytoplasmic (Gpd1)
2. Osbondoyl-CoA + Glycerol 3-phosphate => Coenzyme A + LysoPA(22:5(4Z,7Z,10Z,13Z,16Z)/0:0); enzyme: Glycerol-3-phosphate acyltransferase (Gpam)
3. LysoPA(22:5(4Z,7Z,10Z,13Z,16Z)/0:0) + Linoleoyl-CoA => PA(22:5(4Z,7Z,10Z,13Z,16Z)/18:2(9Z,12Z)) + Coenzyme A; enzyme: 1-Acyl-sn-glycerol-3-phosphate acyltransferase epsilon (Agpat5)
4. Cytidine triphosphate + PA(22:5(4Z,7Z,10Z,13Z,16Z)/18:2(9Z,12Z)) => Pyrophosphate + CDP-DG(22:5(4Z,7Z,10Z,13Z,16Z)/18:2(9Z,12Z)); enzyme: Phosphatidate cytidylyltransferase 2 (Cds2)
5. CDP-DG(22:5(4Z,7Z,10Z,13Z,16Z)/18:2(9Z,12Z)) + Glycerol 3-phosphate => PGP(22:5(4Z,7Z,10Z,13Z,16Z)/18:2(9Z,12Z)) + Cytidine monophosphate; enzyme: CDP-diacylglycerol--glycerol-3-phosphate 3-phosphatidyltransferase, mitochondrial (Pgs1)

## Proteins
Glycerol-3-phosphate dehydrogenase [NAD(+)], cytoplasmic (Gpd1, P13707); Glycerol-3-phosphate dehydrogenase [NAD(+)], cytoplasmic (Gpd1, Q5DTS5); 1-Acyl-sn-glycerol-3-phosphate acyltransferase epsilon (Agpat5, Q9D1E8); 1-acyl-sn-glycerol-3-phosphate acyltransferase epsilon (Agpat5, Q8CGN6); Phosphatidate cytidylyltransferase 2 (Cds2, Q99L43); Phosphatidate cytidylyltransferase 2 (Cds2, Q6NSU1); CDP-diacylglycerol--glycerol-3-phosphate 3-phosphatidyltransferase, mitochondrial (Pgs1, Q8BHF7); CDP-diacylglycerol--glycerol-3-phosphate 3-phosphatidyltransferase, mitochondrial (Pgs1, Q8R4R7); Phosphatidylglycerophosphatase and protein-tyrosine phosphatase 1 (Ptpmt1, Q66GT5); Phosphatidylglycerophosphatase and protein-tyrosine phosphatase 1 (Ptpmt1, Q9D622); Glycerol-3-phosphate acyltransferase; Cardiolipin synthase

## Genes in the diagram
Gpam, Crls1

## Metabolites
CDP-DG(14:0/16:1(9Z)); CDP-DG(22:5(4Z,7Z,10Z,13Z,16Z)/18:2(9Z,12Z)); Coenzyme A; Cytidine monophosphate; Cytidine triphosphate; Dihydroxyacetone phosphate; Glycerol 3-phosphate; Hydrogen Ion; Linoleoyl-CoA; LysoPA(22:5(4Z,7Z,10Z,13Z,16Z)/0:0); NAD; NADH; Osbondoyl-CoA; PA(22:5(4Z,7Z,10Z,13Z,16Z)/18:2(9Z,12Z)); PG(16:0/16:0); PGP(22:5(4Z,7Z,10Z,13Z,16Z)/18:2(9Z,12Z)); Phosphate; Pyrophosphate; Water

## Summary
Cardiolipin (CL) is an important component of the inner mitochondrial membrane where it constitutes about 20% of the total lipid composition. It is essential for the optimal function of numerous enzymes that are involved in mitochondrial energy metabolism (Wikipedia). Cardiolipin biosynthesis occurs mainly in the mitochondria, but there also exists an alternative synthesis route for CDP-diacylglycerol that takes place in the endoplasmic reticulum. This second route may supplement this pathway. All membrane-localized enzymes are coloured dark green in the image. First, dihydroxyacetone phosphate (or glycerone phosphate) from glycolysis is used by the cytosolic enzyme glycerol-3-phosphate dehydrogenase [NAD(+)] to synthesize sn-glycerol 3-phosphate. Second, the mitochondrial outer membrane enzyme glycerol-3-phosphate acyltransferase esterifies an acyl-group to the sn-1 position of sn-glycerol 3-phosphate to form 1-acyl-sn-glycerol 3-phosphate (lysophosphatidic acid or LPA). Third, the enzyme 1-acyl-sn-glycerol-3-phosphate acyltransferase converts LPA into phosphatidic acid (PA or 1,2-diacyl-sn-glycerol 3-phosphate) by esterifying an acyl-group to the sn-2 position of the glycerol backbone. PA is then transferred to the inner mitochondrial membrane to continue cardiolipin synthesis. Fourth, magnesium-dependent phosphatidate cytidylyltransferase catalyzes the conversion of PA into CDP-diacylglycerol. Fifth, CDP-diacylglycerol--glycerol-3-phosphate 3-phosphatidyltransferase synthesizes phosphatidylglycerophosphate (PGP). Sixth, phosphatidylglycerophosphatase and protein-tyrosine phosphatase dephosphorylates PGP to form phosphatidylglycerol (PG). Last, cardiolipin synthase catalyzes the synthesis of cardiolipin by transferring a phosphatidyl group from a second CDP-diacylglycerol to PG. It requires a divalent metal cation cofactor.

## References
PMID 3027100, PMID 3755721, PMID 3015943, PMID 1721057, PMID 16682971, PMID 16141072